One subsystem of KBase model GCF_000632805.1, a genome-scale metabolic model of Dyella jiangningensis: 18 reactions and 26 genes.
The model file names no subsystems; reactions are grouped by the subsystem or pathway that their identifiers have in BiGG, VMH, KEGG or MetaCyc, so a group may be only a fragment of its pathway.

reaction | equation | compartment | EC | gene rule | PMID
O-Succinyl-L-homoserine succinate-lyase (deaminating; 2-oxobutanoate-forming) | H2O + O-Succinyl-L-homoserine => NH3 + Succinate + H+ + 2-Oxobutyrate | cytosol | 2.5.1.48, 4.3.1.- | CH75_RS01280 and CH75_RS23770 | -
Acetyl-CoA:L-homoserine O-acetyltransferase | Acetyl-CoA + L-Homoserine => CoA + O-Acetyl-L-homoserine | cytosol | 2.3.1.31 | CH75_RS01275 and CH75_RS23765 and CH75_RS04870 | -
O-Acetyl-L-homoserine succinate-lyase (adding cysteine) | L-Cysteine + O-Acetyl-L-homoserine <=> Acetate + H+ + Cystathionine | cytosol | 2.5.1.48 | CH75_RS01280 and CH75_RS23770 | -
S-Adenosyl-L-homocysteine hydrolase | H2O + S-Adenosyl-homocysteine <=> Homocysteine + Adenosine | cytosol | 3.3.1.1 | CH75_RS11020 and CH75_RS00445 and CH75_RS22935 | -
5-Methyltetrahydrofolate:L-homocysteine S-methyltransferase | Homocysteine + 5-Methyltetrahydrofolate <=> L-Methionine + Tetrahydrofolate | cytosol | 2.1.1.13 | CH75_RS04360 and CH75_RS04355 | -
ATP:L-methionine S-adenosyltransferase | H2O + ATP + L-Methionine => Phosphate + PPi + S-Adenosyl-L-methionine + H+ | cytosol | 2.5.1.6 | CH75_RS22960 and CH75_RS00470 | -
S-adenosyl-L-methionine carboxy-lyase [(5-deoxy-5-adenosyl)(3-aminopropyl)methylsulfonium-forming] | S-Adenosyl-L-methionine + H+ => CO2 + S-Adenosylmethioninamine | cytosol | 4.1.1.50 | CH75_RS22340 | -
S-Adenosylmethioninamine:putrescine 3-aminopropyltransferase | Putrescine + S-Adenosylmethioninamine => H+ + 5-Methylthioadenosine + Spermidine | cytosol | 2.5.1.16 | CH75_RS15815 and CH75_RS20205 | -
S-methyl-5'-thioadenosine:phosphate S-methyl-5-thio-alpha-D-ribosyl-transferase | Phosphate + 5-Methylthioadenosine <=> Adenine + methylthioribose-1-phosphate | cytosol | 2.4.2.28 | CH75_RS10410 | -
5-Methylthio-5-deoxy-D-ribose-1-phosphate ketol-isomerase | methylthioribose-1-phosphate <=> methylthioribulose-1-phosphate | cytosol | 5.3.1.23 | CH75_RS05340 | -
S-Methyl-5-thio-D-ribulose-1-phosphate hydro-lyase | methylthioribulose-1-phosphate => H2O + 2,3-diketo5-methylthio-1-phosphopentane | cytosol | 4.2.1.109 | CH75_RS11040 | -
2,3-diketo-5-methylthiopentyl-1-phosphate keto---enol-isomerase | 2,3-diketo5-methylthio-1-phosphopentane <=> 2-Hydroxy-3-keto-5-methylthiopentenyl-1-phosphate | cytosol | 3.1.3.77, 5.3.2.5 | CH75_RS11050 | -
2-hydroxy-5-(methylthio)-3-oxopent-1-enyl phosphate phosphohydrolase | H2O + 2-Hydroxy-3-keto-5-methylthiopentenyl-1-phosphate => Phosphate + 1,2-dihydroxy-3-keto-5-methylthiopentene | cytosol | 3.1.3.77, 3.1.3.87 | CH75_RS11050 | -
1,2-dihydroxy-5-(methylthio)pent-1-en-3-one:oxygen oxidoreductase (formate-forming) | O2 + 1,2-dihydroxy-3-keto-5-methylthiopentene => Formate + 2 H+ + 4-methylthio 2-oxobutyrate | cytosol | 1.13.11.54 | CH75_RS11045 | -
2-keto-4-methylthiobutyrate transamination | L-Glutamate + 4-methylthio 2-oxobutyrate => 2-Oxoglutarate + L-Methionine | cytosol | 2.6.1.5, 2.6.1.57 | - | -
L-methionine:oxidized-thioredoxin S-oxidoreductase | H2O + L-Methionine + trdox <=> L-Methionine S-oxide + trdrd | cytosol | 1.8.4.13, 1.8.4.14 | CH75_RS11345 and CH75_RS13220 | -
O3-acetyl-L-serine:hydrogen-sulfide 2-amino-2-carboxyethyltransferase | H2S + O-Acetyl-L-serine => Acetate + L-Cysteine | cytosol | 2.5.1.47, 2.5.1.65 | CH75_RS05445 or CH75_RS11010 | -
L-Cysteine hydrogen-sulfide-lyase (deaminating; pyruvate-forming) | H2O + L-Cysteine <=> NH3 + Pyruvate + H+ + H2S | cytosol | 4.1.99.1, 4.4.1.1, 4.4.1.28 | CH75_RS00985 and CH75_RS23475 | -

Subsystem: Cysteine and methionine metabolism